One subsystem of AGORA2 Escherichia coli BCE008 MS 13, a genome-scale metabolic model of Escherichia coli BCE008 MS 13, version 2.01: 17 reactions and 23 genes.

reaction | equation | compartment | EC | gene rule | PMID
5aizc decarboxylase | 5-amino-1-(5-phospho-D-ribosyl)imidazole-4-carboxylate + proton -> 5-amino-1-(5-phospho-D-ribosyl)imidazole + Carbon dioxide | cytosol | 4.1.1.21 | (ECBCE008MS13_RS20475 and ECBCE008MS13_RS20480) or ECBCE008MS13_RS20480 or ECBCE008MS13_RS20475 | -
5-Hydroxyisourate amidohydrolase | 5-Hydroxyisourate + Water <-> 5-Hydroxy-2-oxo-4-ureido-2,5-dihydro-1H-imidazole-5-carboxylate + proton | cytosol | - | ECBCE008MS13_RS17615 or WP_000126556.1 | -
Adenosine Deaminase | Adenosine + Water + proton -> Inosine + Ammonium | cytosol | 3.5.4.4 | ECBCE008MS13_RS14665 or WP_000567490.1 | -
Purine-Nucleoside Phosphorylase (Inosine) | Inosine + hydrogenphosphate <-> Hypoxanthine + alpha-D-Ribose 1-phosphate | cytosol | 2.4.2.1, 2.4.2.15 | ECBCE008MS13_RS22755 or ECBCE008MS13_RS10490 or (WP_001410720.1 or WP_000224877.1) | -
Purine-Nucleoside Phosphorylase (Deoxyinosine) | Deoxyinosine + hydrogenphosphate <-> 2-Deoxy-D-ribose 1-phosphate + Hypoxanthine | cytosol | 2.4.2.1, 2.4.2.4 | ECBCE008MS13_RS22755 or ECBCE008MS13_RS10490 or (WP_001410720.1 or WP_000224877.1) | -
Purine-Nucleoside Phosphorylase (Deoxyadenosine) | 2-deoxyadenosine + hydrogenphosphate <-> 2-Deoxy-D-ribose 1-phosphate + Adenine | cytosol | 2.4.2.1 | ECBCE008MS13_RS22755 or ECBCE008MS13_RS10490 or (WP_001410720.1 or WP_000224877.1) | -
Purine-Nucleoside Phosphorylase (Deoxyguanosine) | Deoxyguanosine + hydrogenphosphate <-> 2-Deoxy-D-ribose 1-phosphate + Guanine | cytosol | 2.4.2.1, 2.4.2.4 | ECBCE008MS13_RS22755 or ECBCE008MS13_RS10490 or (WP_000224877.1 or WP_001410720.1) | -
Guanine Deaminase | Guanine + Water + proton -> Ammonium + Xanthine | cytosol | 3.5.4.3 | (WP_001295158.1 or ECBCE008MS13_RS07210) or (ECBCE008MS13_RS14665 or WP_000567490.1) | -
Xanthine phosphoribosyltransferase, reversible | Diphosphate + Xanthosine 5-phosphate <-> 5-Phospho-alpha-D-ribose 1-diphosphate + Xanthine | cytosol | 2.4.2.22, 2.4.2.8 | ECBCE008MS13_RS22085 or ECBCE008MS13_RS21485 or WP_001291990.1 | -
Xanthine:NAD+ Oxidoreductase | Water + Nicotinamide adenine dinucleotide + Xanthine -> proton + Nicotinamide adenine dinucleotide - reduced + Urate | cytosol | 1.17.1.4 | ECBCE008MS13_RS07285 and ECBCE008MS13_RS07275 and ECBCE008MS13_RS07280 | -
Purine-Nucleoside Phosphorylase (Guanosine) | Guanosine + hydrogenphosphate <-> Guanine + alpha-D-Ribose 1-phosphate | cytosol | 2.4.2.1, 2.4.2.15 | ECBCE008MS13_RS22755 or ECBCE008MS13_RS10490 or (WP_000224877.1 or WP_001410720.1) | -
Purine nucleoside:orthophosphate ribosyltransferase | Nebularine + hydrogenphosphate <-> Purine + alpha-D-Ribose 1-phosphate | cytosol | - | WP_001410720.1 or WP_000224877.1 | -
adenosine hydrolase | Adenosine + Water -> Adenine + D-ribose | cytosol | 3.2.2.8 | ECBCE008MS13_RS22545 | -
allantoinase | Allantoin + Water -> allantoate + proton | cytosol | 3.5.2.5 | ECBCE008MS13_RS20530 | -
5-Nucleotidase (IMP) | Water + IMP -> Inosine + hydrogenphosphate | cytosol | 3.1.3.5, 3.1.3.99 | ECBCE008MS13_RS20655 | -
ureidoglycolate dehydrogenase | Nicotinamide adenine dinucleotide + (-)-Ureidoglycolate -> proton + Nicotinamide adenine dinucleotide - reduced + Oxalureate | cytosol | 1.1.1.154 | (ECBCE008MS13_RS20505 or WP_001408509.1) or (ECBCE008MS13_RS20505 or WP_001408509.1) | -
(S)-urdglyc[c]:nad[c]P+ oxidoreductase | Nicotinamide adenine dinucleotide phosphate + (-)-Ureidoglycolate <-> proton + Nicotinamide adenine dinucleotide phosphate - reduced + Oxalureate | cytosol | 1.1.1.154 | (ECBCE008MS13_RS20505 or WP_001408509.1) or (ECBCE008MS13_RS20505 or WP_001408509.1) | -

Genes: ECBCE008MS13_RS20475, ECBCE008MS13_RS20480, ECBCE008MS13_RS17615, WP_000126556.1, ECBCE008MS13_RS14665, WP_000567490.1, ECBCE008MS13_RS22545, ECBCE008MS13_RS20530, WP_001295158.1, ECBCE008MS13_RS07210, ECBCE008MS13_RS20655, WP_001410720.1, WP_000224877.1, ECBCE008MS13_RS22755, ECBCE008MS13_RS10490, ECBCE008MS13_RS20505, WP_001408509.1, ECBCE008MS13_RS22085, ECBCE008MS13_RS21485, WP_001291990.1, ECBCE008MS13_RS07285, ECBCE008MS13_RS07275, ECBCE008MS13_RS07280

Subsystem: Purine catabolism